Peptidoglycan biosynthesis in Lactobacillus crispatus
Subsystem of Lactobacillus crispatus strain UMNLC3 (Tjmoutinho/Lactobacillus), a genome-scale metabolic model of Lactobacillus crispatus. It holds 7 reactions and 4 genes.
The model file names no subsystems; reactions are grouped by the subsystem or pathway that their identifiers have in BiGG, VMH, KEGG or MetaCyc, so a group may be only a fragment of its pathway.

1. UDP-N-acetylmuramoyl-L-alanyl-D-glutamate:L-lysine gamma-ligase (ADP-forming), EC 6.3.2.7
   ATP + L-Lysine + UDP-N-acetylmuramoyl-L-alanyl-D-glutamate ⇌ ADP + Phosphate + H+ + UDP-N-acetylmuramoyl-L-alanyl-D-glutamyl-L-lysine  (cytosol)
   Genes: 47770__SBML_DOTDSBML_DOT__peg_._1417

2. Undecaprenyl-diphosphate phosphohydrolase, EC 3.6.1.27
   H2O + Bactoprenyl diphosphate → Phosphate + 2 H+ + Undecaprenylphosphate  (cytosol)

3. UDPMurAc(oyl-L-Ala-D-gamma-Glu-L-Lys-D-Ala-D-Ala):undecaprenyl-phosphate phospho-N-acetylmuramoyl-pentapeptide-transferase, EC 2.7.8.13
   Undecaprenylphosphate + UDPMurAc(oyl-L-Ala-D-gamma-Glu-L-Lys-D-Ala-D-Ala) ⇌ UMP + MurAc(oyl-L-Ala-D-gamma-Glu-L-Lys-D-Ala-D-Ala)-diphospho- undecaprenol  (cytosol)
   Genes: 47770__SBML_DOTDSBML_DOT__peg_._139

4. UDP-N-acetylmuramoyl-L-alanyl-gamma-D-glutamyl-meso-2,6-diaminopimeloyl-D-alanyl-D-alanine:undecaprenyl-phosphate phospho-N-acetylmuramoyl-pentapeptide-transferase, EC 2.7.8.13
   Undecaprenylphosphate + UDP-N-acetylmuramoyl-L-alanyl-D-glutamyl-6-carboxy-L-lysyl-D-alanyl- D-alanine ⇌ UMP + Undecaprenyl-diphospho-N-acetylmuramoyl-L-alanyl-D-glutamyl-meso-2-6-diaminopimeloyl-D-alanyl-D-alanine  (cytosol)
   Genes: 47770__SBML_DOTDSBML_DOT__peg_._139

5. UDP-N-acetyl-D-glucosamine:undecaprenyl-diphospho-N-acetylmuramoyl-L-alanyl-gamma-D-glutamyl-meso-2,6-diaminopimeloyl-D-alanyl-D-alanine 4-beta-N-acetylglucosaminlytransferase, EC 2.4.1.227
   UDP-N-acetylglucosamine + Undecaprenyl-diphospho-N-acetylmuramoyl-L-alanyl-D-glutamyl-meso-2-6-diaminopimeloyl-D-alanyl-D-alanine ⇌ UDP + Undecaprenyl-diphospho-N-acetylmuramoyl--N-acetylglucosamine-L-ala-D-glu-meso-2-6-diaminopimeloyl-D-ala-D-ala  (cytosol)
   Genes: 47770__SBML_DOTDSBML_DOT__peg_._137

6. UDP-N-acetyl-D-glucosamine:N-acetyl-alpha-D-muramyl(oyl-L-Ala-gamma-D-Glu-L-Lys-D-Ala-D-Ala)-diphosphoundecaprenol 4-beta-N-acetylglucosaminlytransferase, EC 2.4.1.227
   UDP-N-acetylglucosamine + MurAc(oyl-L-Ala-D-gamma-Glu-L-Lys-D-Ala-D-Ala)-diphospho- undecaprenol ⇌ UDP + Undecaprenyl-diphospho-N-acetylmuramoyl-(N-acetylglucosamine)-L-alanyl-gamma-D-glutamyl-L-lysyl-D-alanyl-D-alanine  (cytosol)
   Genes: 47770__SBML_DOTDSBML_DOT__peg_._137

7. Undecaprenyl-diphospho-N-acetylmuramoyl-(N-acetylglucosamine)-L-alanyl-gamma-D-glutamyl-L-lysyl-D-alanyl-D-alanine:ammonia ligase (ADP-forming), EC 6.3.5.-
   ATP + NH3 + Undecaprenyl-diphospho-N-acetylmuramoyl-(N-acetylglucosamine)-L-alanyl-gamma-D-glutamyl-L-lysyl-D-alanyl-D-alanine → ADP + Phosphate + H+ + Undecaprenyl-diphospho-N-acetylmuramoyl-(N-acetylglucosamine)-L-alanyl-D-isoglutaminyl-L-lysyl-D-alanyl-D-alanine  (cytosol)
   Genes: 47770__SBML_DOTDSBML_DOT__peg_._1411

Genes: 47770__SBML_DOTDSBML_DOT__peg_._137, 47770__SBML_DOTDSBML_DOT__peg_._139, 47770__SBML_DOTDSBML_DOT__peg_._1417, 47770__SBML_DOTDSBML_DOT__peg_._1411